Nitrogen metabolism in Cetobacterium somerae ATCC BAA 474
Subsystem of EMBL GEMs Cetobacterium somerae ATCC BAA 474, a genome-scale metabolic model of Cetobacterium somerae ATCC BAA 474. It holds 3 reactions and 4 genes.
The model file names no subsystems; reactions are grouped by the subsystem or pathway that their identifiers have in BiGG, VMH, KEGG or MetaCyc, so a group may be only a fragment of its pathway.

1. Allantoinase (ALLTN), EC 3.5.2.5
   Allantoin + H2O => Allantoate + H+  (cytosol)
   Genes: WP_023052491.1 or WP_051364118.1

2. Nitric oxide reductase (rubredoxin) (NORRDX)
   2 H+ + 2 Nitric oxide + 2 Rubredoxin reduced => H2O + Nitrous oxide + 2 Rubredoxin oxidized  (cytosol)
   Genes: WP_023049954.1 and WP_023050489.1

3. Ureidoglycolate hydrolase (UGLYCH), EC 3.5.3.19
   2 H+ + H2O + (-)-Ureidoglycolate => CO2 + Glyoxylate + 2 Ammonium  (cytosol)

Genes: WP_023052491.1, WP_051364118.1, WP_023049954.1, WP_023050489.1